Model Exported from COBRA Toolbox (emilpaulitz/PCM), a genome-scale metabolic model of Arabidopsis thaliana: subsystems with one or two reactions (part 2 of 2)

MetaCyc:4-aminobenzoate biosynthesis I
- Glutamine + H+, proton + Chorismate -> Glutamate + 4-Amino-4-deoxychorismate in the chloroplast. chorismate:L-glutamine aminotransferase; 2.6.1.85, no gene assigned.
- 4-Amino-4-deoxychorismate -> Pyruvate + H+, proton + 4-Aminobenzoate; p-ABA in the chloroplast. 4-amino-4-deoxychorismate pyruvate-lyase; 4.1.3.38, no gene assigned.

MetaCyc:tetrahydrofolate biosynthesis II
- Glutamine + H+, proton + Chorismate -> Glutamate + 4-Amino-4-deoxychorismate in the chloroplast. chorismate:L-glutamine aminotransferase; 2.6.1.85, no gene assigned.
- 4-Amino-4-deoxychorismate -> Pyruvate + H+, proton + 4-Aminobenzoate; p-ABA in the chloroplast. 4-amino-4-deoxychorismate pyruvate-lyase; 4.1.3.38, no gene assigned.

MetaCyc:trans-zeatin biosynthesis
- Adenosine 5-monophosphate + 2 H+, proton + Dimethylallyl_diphosphate -> Diphosphate, Pyrophosphate + N6-Prenyladenosine 5'-phosphate in the chloroplast. 2-isopentenyl-diphosphate:AMP delta2-isopentenyltransferase (EC 2.5.1.27), no gene assigned.

MetaCyc:adenine and adenosine salvage II
- Diphosphate, Pyrophosphate + Adenosine 5-monophosphate <-> 5-Phosphoribosyl 1-pyrophosphate + Adenine in the chloroplast. AMP:diphosphate phospho-D-ribosyltransferase (EC 2.4.2.7), encoded by APT1.

MetaCyc:S-methyl-5-thio-alpha-D-ribose 1-phosphate degradation I
- H2O, water + 2-Oxoglutaramate -> Ammonia + alpha-Ketoglutarate, 2-Oxoglutarate + H+, proton in the chloroplast. 2-oxoglutaramate amidohydrolase (EC 3.5.1.111, 3.5.1.3), encoded by AT5G12040. Imported from aragem model, gpr from Uniprot

MetaCyc:3-(4-hydroxyphenyl)pyruvate biosynthesis
- alpha-Ketoglutarate, 2-Oxoglutarate + H+, proton + L-Tyrosine <-> Glutamate + 3-(4-Hydroxyphenyl)pyruvate in the chloroplast. L-tyrosine:2-oxoglutarate aminotransferase (EC 2.6.1.1, 2.6.1.9), encoded by ASP5 or ASP3 or HISN6B or HPA1 or AAT.

MetaCyc:L-tyrosine degradation I
- alpha-Ketoglutarate, 2-Oxoglutarate + H+, proton + L-Tyrosine <-> Glutamate + 3-(4-Hydroxyphenyl)pyruvate in the chloroplast. L-tyrosine:2-oxoglutarate aminotransferase (EC 2.6.1.1, 2.6.1.9), encoded by ASP5 or ASP3 or HISN6B or HPA1 or AAT.
- O2, oxygen + 3-(4-Hydroxyphenyl)pyruvate -> CO2, carbon dioxide + Homogentisate in the chloroplast. 4-hydroxyphenylpyruvate:oxygen oxidoreductase (hydroxylating,decarboxylating); 1.13.11.27, encoded by PDS1.

MetaCyc:gamma-glutamyl cycle
- H2O, water + Cys-Gly -> Glycine + Cysteine in the chloroplast. L-cysteinylglycine dipeptidase (EC 3.4.11.1, 3.4.11.2, 3.4.11.23, 3.4.13.-), encoded by AT4G30910 or LAP2. Imported from aragem model, gpr from Uniprot

MetaCyc:glutathione degradation
- H2O, water + Cys-Gly -> Glycine + Cysteine in the chloroplast. L-cysteinylglycine dipeptidase (EC 3.4.11.1, 3.4.11.2, 3.4.11.23, 3.4.13.-), encoded by AT4G30910 or LAP2. Imported from aragem model, gpr from Uniprot

MetaCyc:pyrimidine salvage pathway
- Guanosine triphosphate + Uridine -> Guanosine diphosphate + H+, proton + Uridine 5-phosphate in the chloroplast. GTP:uridine 5'-phosphotransferase (EC 2.7.1.48), encoded by UKL2 or UK/UPRT1. Imported from aragem model, gpr from Uniprot
- Diphosphate, Pyrophosphate + Uridine 5-phosphate <-> Uracil + 5-Phosphoribosyl 1-pyrophosphate in the chloroplast. UMP:diphosphate phospho-alpha-D-ribosyltransferase (EC 2.4.2.9), encoded by UPP.

MetaCyc:myo-inositol biosynthesis
- D-Glucose 6-phosphate -> 1D-myo-Inositol 3-phosphate in the chloroplast. 1D-myo-inositol-3-phosphate lyase (isomerizing) (EC 5.5.1.4), no gene assigned.
- H2O, water + 1D-myo-Inositol 3-phosphate -> Orthophosphate + 2 H+, proton + myo-Inositol in the chloroplast. 1D-myo-inositol 3-phosphate phosphohydrolase (EC 3.1.3.25), encoded by IMPL1 or IMPL2. Imported from aragem model, gpr from Uniprot

MetaCyc:guanosine deoxyribonucleotides de novo biosynthesis I
- Adenosine 5-triphosphate + H+, proton + dGDP -> Adenosine 5-diphosphate + dGTP in the chloroplast. ATP:dGDP phosphotransferase (EC 2.7.4.6), encoded by NDPK3 or NDPK2 or AT4G23900.

MetaCyc:methylglyoxal degradation I
- (R)-S-Lactoylglutathione <-> Glutathione + H+, proton + Methylglyoxal in the chloroplast. (R)-S-Lactoylglutathione methylglyoxal-lyase (isomerizing) (EC 4.4.1.5), encoded by AT1G67280.

MetaCyc:methylglyoxal degradation VIII
- (R)-S-Lactoylglutathione <-> Glutathione + H+, proton + Methylglyoxal in the chloroplast. (R)-S-Lactoylglutathione methylglyoxal-lyase (isomerizing) (EC 4.4.1.5), encoded by AT1G67280.

MetaCyc:glycine betaine biosynthesis III (plants)
- H2O, water + NAD+ + Betaine aldehyde <-> NADH + 2 H+, proton + Betaine in the chloroplast. p-cumic alcohol:NAD+ oxidoreductase (EC 1.2.1.8), encoded by ALDH10A8. Imported from aragem model, gpr from Uniprot

MetaCyc:hydroxymethylpyrimidine salvage
- Adenosine 5-triphosphate + H+, proton + 4-Amino-5-hydroxymethyl-2-methylpyrimidine -> Adenosine 5-diphosphate + 4-Amino-2-methyl-5-(phosphooxymethyl)pyrimidine in the chloroplast. ATP:4-amino-5-hydroxymethyl-2-methylpyrimidine 5-phosphotransferase (EC 2.7.1.49), encoded by TH1. Imported from aragem model, gpr from Uniprot
- Adenosine 5-triphosphate + 4-Amino-2-methyl-5-(phosphooxymethyl)pyrimidine -> Adenosine 5-diphosphate + 2 H+, proton + 4-Amino-5-hydroxymethyl-2-methylpyrimidine diphosphate in the chloroplast. ATP:4-amino-2-methyl-5-phosphomethylpyrimidine phosphotransferase (EC 2.7.4.7), encoded by A0A0B2SKQ5. Imported from aragem model, gpr from Uniprot

MetaCyc:4-amino-2-methyl-5-diphosphomethylpyrimidine biosynthesis I
- S-Adenosylmethionine + 5-Aminoimidazole ribonucleotide <-> Formate + L-Methionine + H+, proton + 5'-Deoxyadenosine + 4-Amino-2-methyl-5-(phosphooxymethyl)pyrimidine + CO in the chloroplast. 5-amino-1-(5-phospho-D-ribosyl)imidazole formate-lyase (decarboxylating, 4-amino-2-methyl-5-phosphomethylpyrimidine-forming) (EC 4.1.99.17), encoded by THIC.
- Adenosine 5-triphosphate + 4-Amino-2-methyl-5-(phosphooxymethyl)pyrimidine -> Adenosine 5-diphosphate + 2 H+, proton + 4-Amino-5-hydroxymethyl-2-methylpyrimidine diphosphate in the chloroplast. ATP:4-amino-2-methyl-5-phosphomethylpyrimidine phosphotransferase (EC 2.7.4.7), encoded by A0A0B2SKQ5. Imported from aragem model, gpr from Uniprot

MetaCyc:selenate reduction
- Adenosine 5-triphosphate + H+, proton + Selenate -> Diphosphate, Pyrophosphate + Adenylyl selenate in the chloroplast. ATP:selenate adenylyltransferase (EC 2.7.7.4), encoded by APS3 or APS4 or APS1 or APS2. Imported from aragem model, gpr from Uniprot

Carotenoid biosynthesis
- 7,9,7',9'-tetracis-Lycopene -> Lycopene in the chloroplast. 7,9,7',9'-tetracis-lycopene cis-trans-isomerase (EC 5.2.1.13), encoded by CRTISO. Imported from aragem model, gpr from Uniprot

MetaCyc:trans-lycopene biosynthesis II (oxygenic phototrophs and green sulfur bacteria)
- 7,9,7',9'-tetracis-Lycopene -> Lycopene in the chloroplast. 7,9,7',9'-tetracis-lycopene cis-trans-isomerase (EC 5.2.1.13), encoded by CRTISO. Imported from aragem model, gpr from Uniprot
- 9,15,9'-tricis-zeta-Carotene <-> 9,9'-dicis-zeta-Carotene in the chloroplast. 9,15,9'-tricis-zeta-carotene cis-trans-isomerase (EC 5.2.1.12), encoded by Z-ISO.

MetaCyc:nonaprenyl diphosphate biosynthesis I
- 3 H+, proton + 7 [PR0101] Isopentenyl_diphosphate + Geranyl_diphosphate -> 7 Diphosphate, Pyrophosphate + all-trans-Nonaprenyl diphosphate in the chloroplast. geranyl-diphosphate:isopentenyl-diphosphate transtransferase (adding 7 isopentenyl units) (EC 2.5.1.84), encoded by Os05g0582300 or Os12g0271700. Imported from aragem model, gpr from Uniprot

MetaCyc:nonaprenyl diphosphate biosynthesis II
- 3 H+, proton + 5 [PR0101] Isopentenyl_diphosphate + Geranylgeranyl_diphosphate -> 5 Diphosphate, Pyrophosphate + all-trans-Nonaprenyl diphosphate in the chloroplast. geranylgeranyl-diphosphate:isopentenyl-diphosphate transtransferase (adding 5 isopentenyl units; 2.5.1.85, encoded by SPS2 or SPS1.

MetaCyc:L-arginine degradation I (arginase pathway)
- H2O, water + L-Arginine <-> L-Ornithine + Urea in the chloroplast. L-arginine amidinohydrolase (EC 3.5.3.1), encoded by ARGAH2. Imported from aragem model, gpr from Uniprot
- alpha-Ketoglutarate, 2-Oxoglutarate + L-Ornithine + H+, proton <-> Glutamate + L-glutamic in the chloroplast. L-ornithine:2-oxo-acid aminotransferase (EC 2.6.1.13), encoded by GRMZM2G119583_T02.CDS or GRMZM2G119583_T01.CDS or GRMZM2G005973_T01.CDS. Evidence and GPR from Uniprot or BRENDA

MetaCyc:putrescine biosynthesis III
- H2O, water + L-Arginine <-> L-Ornithine + Urea in the chloroplast. L-arginine amidinohydrolase (EC 3.5.3.1), encoded by ARGAH2. Imported from aragem model, gpr from Uniprot

MetaCyc:salicylate biosynthesis I
- 2 H+, proton + Chorismate <-> Isochorismate in the chloroplast. chorismate hydroxymutase (EC 5.4.4.2), encoded by ICS2 or EDS16.

MetaCyc:salicylate biosynthesis II
- 2 H+, proton + Chorismate <-> Isochorismate in the chloroplast. chorismate hydroxymutase (EC 5.4.4.2), encoded by ICS2 or EDS16.

Salicylic acid biosynthesis
- 2 H+, proton + Chorismate <-> Isochorismate in the chloroplast. chorismate hydroxymutase (EC 5.4.4.2), encoded by ICS2 or EDS16.
- Isochorismate [chloroplast] -> Isochorismate [cytosol]. Isochorismate transporter, precursor for SA production, no gene assigned.

MetaCyc:trehalose biosynthesis I
- UDP-Glucose + D-Glucose 6-phosphate -> Uridine diphosphate + H+, proton + alpha,alpha'-Trehalose 6-phosphate in the chloroplast. UDP-glucose:D-glucose-6-phosphate 1-alpha-D-glucosyltransferase (EC 2.4.1.15), encoded by Potri.001G139500 or Potri.006G175500 or Potri.015G074000 or Potri.010G104500 or Potri.018G097700 or Potri.008G136500 or Potri.012G078500 or Potri.011G070900 or Potri.003G094500 or Potri.004G061500 or Potri.001G383600 or Potri.011G103900 or Potri.004G064600. Evidence and GPR from Uniprot or BRENDA
- H2O, water + alpha,alpha'-Trehalose 6-phosphate -> Orthophosphate + 2 H+, proton + alpha,alpha-Trehalose in the chloroplast. trehalose-6-phosphate phosphohydrolase (EC 3.1.3.12), encoded by A0AAN7RLJ0. Imported from aragem model, gpr from Uniprot

MetaCyc:pyrimidine nucleobases salvage I
- Diphosphate, Pyrophosphate + Uridine 5-phosphate <-> Uracil + 5-Phosphoribosyl 1-pyrophosphate in the chloroplast. UMP:diphosphate phospho-alpha-D-ribosyltransferase (EC 2.4.2.9), encoded by UPP.

MetaCyc:putrescine biosynthesis I
- L-Arginine -> CO2, carbon dioxide + Agmatine in the chloroplast. L-arginine carboxy-lyase (agmatine-forming) (EC 4.1.1.19), encoded by ADC2 or ADC1. Imported from aragem model, gpr from Uniprot
- H2O, water + Agmatine -> Urea + Putrescine in the chloroplast. agmatine amidinohydrolase (EC 3.5.3.11), encoded by ARGAH2. Imported from aragem model, gpr from Uniprot

MetaCyc:putrescine biosynthesis II
- L-Arginine -> CO2, carbon dioxide + Agmatine in the chloroplast. L-arginine carboxy-lyase (agmatine-forming) (EC 4.1.1.19), encoded by ADC2 or ADC1. Imported from aragem model, gpr from Uniprot

MetaCyc:homocysteine and cysteine interconversion
- Cysteine + O-Succinyl-L-homoserine <-> Cystathionine + Succinate in the chloroplast. O-succinyl-L-homoserine succinate-lyase (adding cysteine) (EC 2.5.1.48), no gene assigned. Imported from aragem model, gpr from Uniprot
- Serine + Homocysteine <-> H2O, water + Cystathionine in the chloroplast. L-serine hydro-lyase (adding homocysteine; L-cystathionine-forming) (EC 4.2.1.22), encoded by GRMZM2G569855_T02.CDS or GRMZM2G155323_T02.CDS or GRMZM2G082185_T01.CDS or GRMZM2G569855_T01.CDS or GRMZM2G155323_T01.CDS. Evidence and GPR from Uniprot or BRENDA

MetaCyc:acetyl-CoA biosynthesis from citrate
- Adenosine 5-triphosphate + CoA + Citrate -> Adenosine 5-diphosphate + Orthophosphate + [FA0705] CoA 2:0 [Acetyl coenzyme A] + Oxaloacetate in the chloroplast. acetyl-CoA:oxaloacetate C-acetyltransferase [(pro-S)-carboxymethyl-forming, ADP-phosphorylating] (EC 2.3.3.8), no gene assigned. Imported from aragem model, gpr from Uniprot

MetaCyc:sulfite oxidation IV (sulfite oxidase)
- H2O, water + O2, oxygen + Sulfite -> Hydrogen peroxide + Sulfate in the chloroplast. sulfite:oxygen oxidoreductase (EC 1.8.3.1), no gene assigned. Imported from aragem model, gpr from Uniprot

MetaCyc:1D-myo-inositol hexakisphosphate biosynthesis III (Spirodela polyrrhiza)
- D-Glucose 6-phosphate -> 1D-myo-Inositol 3-phosphate in the chloroplast. 1D-myo-inositol-3-phosphate lyase (isomerizing) (EC 5.5.1.4), no gene assigned.
- Adenosine 5-triphosphate + H+, proton + myo-Inositol -> Adenosine 5-diphosphate + 1D-myo-Inositol 3-phosphate in the chloroplast. ATP:1D-myo-inositol 3-phosphotransferase; (EC 2.7.1.64), encoded by unknown gene. Evidence and GPR from Uniprot or BRENDA

MetaCyc:pyrimidine deoxyribonucleosides salvage
- H2O, water + H+, proton + Deoxycytidine -> Ammonia + Deoxyuridine in the chloroplast. deoxycytidine aminohydrolase (EC 3.5.4.5), encoded by Potri.006G150600 or Potri.018G066400. Evidence and GPR from Uniprot or BRENDA
- Adenosine 5-triphosphate + H+, proton + Deoxyuridine -> Adenosine 5-diphosphate + dUMP in the chloroplast. ATP:deoxyuridine 5'-phosphotransferase (EC 2.7.1.145, 2.7.1.21), no gene assigned. Imported from aragem model, gpr from Uniprot

Benzoate degradation
- NAD+ + CoA + Acetaldehyde <-> NADH + [FA0705] CoA 2:0 [Acetyl coenzyme A] + H+, proton in the chloroplast. acetaldehyde:NAD+ oxidoreductase (CoA-acetylating) (EC 1.2.1.10), no gene assigned. Imported from aragem model, gpr from Uniprot

Degradation of aromatic compounds
- NAD+ + CoA + Acetaldehyde <-> NADH + [FA0705] CoA 2:0 [Acetyl coenzyme A] + H+, proton in the chloroplast. acetaldehyde:NAD+ oxidoreductase (CoA-acetylating) (EC 1.2.1.10), no gene assigned. Imported from aragem model, gpr from Uniprot

Dioxin degradation
- NAD+ + CoA + Acetaldehyde <-> NADH + [FA0705] CoA 2:0 [Acetyl coenzyme A] + H+, proton in the chloroplast. acetaldehyde:NAD+ oxidoreductase (CoA-acetylating) (EC 1.2.1.10), no gene assigned. Imported from aragem model, gpr from Uniprot

Xylene degradation
- NAD+ + CoA + Acetaldehyde <-> NADH + [FA0705] CoA 2:0 [Acetyl coenzyme A] + H+, proton in the chloroplast. acetaldehyde:NAD+ oxidoreductase (CoA-acetylating) (EC 1.2.1.10), no gene assigned. Imported from aragem model, gpr from Uniprot

Ascorbate and aldarate metabolism
- 2 Glutathione + Dehydroascorbate -> Ascorbate + Glutathione disulfide in the chloroplast. glutathione:dehydroascorbate oxidoreductase (EC 1.8.5.1), encoded by DHAR3. Imported from aragem model, gpr from Uniprot
- O2, oxygen + 2 Ascorbate -> 2 H2O, water + 2 Dehydroascorbate in the chloroplast. L-ascorbate:oxygen oxidoreductase (EC 1.10.3.3), no gene assigned. Imported from aragem model, gpr from Uniprot

MetaCyc:L-alanine degradation II (to D-lactate)
- H2O, water + NAD+ + Glutamate <-> NADH + Ammonia + alpha-Ketoglutarate, 2-Oxoglutarate + H+, proton in the chloroplast. L-glutamate:NAD+ oxidoreductase (deaminating) (EC 1.4.1.14, 1.4.1.2, 1.4.1.3), encoded by GLT1. Imported from aragem model, gpr from Uniprot

MetaCyc:L-glutamate degradation I
- H2O, water + NAD+ + Glutamate <-> NADH + Ammonia + alpha-Ketoglutarate, 2-Oxoglutarate + H+, proton in the chloroplast. L-glutamate:NAD+ oxidoreductase (deaminating) (EC 1.4.1.14, 1.4.1.2, 1.4.1.3), encoded by GLT1. Imported from aragem model, gpr from Uniprot

MetaCyc:phytochromobilin biosynthesis
- 3 O2, oxygen + 8 H+, proton + 6 Reduced ferredoxin + Heme -> 3 H2O, water + 6 Oxidized ferredoxin + Fe2+ + CO + Biliverdin in the chloroplast. protoheme,reduced ferredoxin:oxygen oxidoreductase (alpha-methene-oxidizing, hydroxylating) (EC 1.14.15.20), encoded by A0ABD1G529 or A0ABD1G539 or A0ABD1G567. Imported from aragem model, gpr from Uniprot
- 4 H+, proton + 2 Reduced ferredoxin + Biliverdin -> 2 Oxidized ferredoxin + (3Z)-Phytochromobilin in the chloroplast. (3Z)-phytochromobilin:ferredoxin oxidoreductase (EC 1.3.7.4), encoded by HY2. Evidence and GPR from Uniprot or BRENDA

Tryptophan metabolism
- [FA0705] CoA 2:0 [Acetyl coenzyme A] + Serotonin -> CoA + N-Acetylserotonin in the chloroplast. acetyl-CoA:aralkylamine N-acetyltransferase (EC 2.3.1.87), encoded by NSI or AT1G26220. Imported from aragem model, gpr from Uniprot

MetaCyc:monoterpene biosynthesis
- Geranyl_diphosphate -> Diphosphate, Pyrophosphate + (S)-Limonene in the chloroplast. geranyl-diphosphate diphosphate-lyase [cyclizing; (4S)-limonene-forming] (EC 4.2.3.16), encoded by A0A1D6LTV0. Imported from aragem model, gpr from Uniprot

Monoterpenoid biosynthesis
- Geranyl_diphosphate -> Diphosphate, Pyrophosphate + (S)-Limonene in the chloroplast. geranyl-diphosphate diphosphate-lyase [cyclizing; (4S)-limonene-forming] (EC 4.2.3.16), encoded by A0A1D6LTV0. Imported from aragem model, gpr from Uniprot
- H2O, water + Geranyl_diphosphate -> Diphosphate, Pyrophosphate + (+)-Linalool in the chloroplast. geranyl-diphosphate diphosphate-lyase [(3S)-linalool-forming] (EC 4.2.3.25), encoded by TPS14. Evidence and GPR from Uniprot or BRENDA

MetaCyc:ent-kaurene biosynthesis I
- ent-Copalyl diphosphate -> Diphosphate, Pyrophosphate + 3 H+, proton + ent-Kaurene in the chloroplast. ent-copalyl-diphosphate diphosphate-lyase (EC 4.2.3.19), encoded by GA2. Imported from aragem model, gpr from Uniprot
- 3 H+, proton + Geranylgeranyl_diphosphate -> ent-Copalyl diphosphate in the chloroplast. ent-copalyl-diphosphate lyase (EC 5.5.1.13), encoded by GA1. Imported from aragem model, gpr from Uniprot

MetaCyc:D-serine degradation
- Dehydroalanine -> 2-Iminopropanoate in the chloroplast. R11100 (EC 4.1.99.1, 4.1.99.2, 4.3.1.17, 4.3.3.8), encoded by P25306. Evidence and GPR from Uniprot or BRENDA
- H2O, water + 2-Iminopropanoate -> Ammonia + Pyruvate in the chloroplast. 2-iminopropanoate aminohydrolase (EC 3.5.99.10, 4.1.99.1, 4.1.99.2, 4.3.1.17), encoded by P25306. Evidence and GPR from Uniprot or BRENDA

MetaCyc:NADH repair (eukaryotes)
- Adenosine 5-triphosphate + (6S)-6beta-Hydroxy-1,4,5,6-tetrahydronicotinamide-adenine dinucleotide -> NADH + Adenosine 5-diphosphate + Orthophosphate + 3 H+, proton in the chloroplast. (6S)-6beta-hydroxy-1,4,5,6-tetrahydronicotinamide-adenine dinucleotide hydro-lyase (ATP-hydrolysing, NADH-forming) (EC 4.2.1.93), encoded by AT5G19150. Evidence and GPR from Uniprot or BRENDA

MetaCyc:NADPH repair (eukaryotes)
- Adenosine 5-triphosphate + (6S)-6beta-Hydroxy-1,4,5,6-tetrahydronicotinamide-adenine dinucleotide phosphate -> NADPH + Adenosine 5-diphosphate + Orthophosphate + H+, proton in the chloroplast. (6S)-6beta-hydroxy-1,4,5,6-tetrahydronicotinamide-adenine-dinucleotide-phosphate hydro-lyase (ATP-hydrolysing; NADPH-forming) (EC 4.2.1.93), encoded by AT5G19150. Evidence and GPR from Uniprot or BRENDA

MetaCyc:L-methionine degradation I (to L-homocysteine)
- H2O, water + Adenosine 5-triphosphate + L-Methionine -> Orthophosphate + Diphosphate, Pyrophosphate + S-Adenosylmethionine in the chloroplast. ATP:L-methionine S-adenosyltransferase (EC 2.5.1.6), encoded by GRMZM2G120302_T02.CDS or GRMZM2G120302_T01.CDS. Evidence and GPR from Uniprot or BRENDA
- H2O, water + Adenosylhomocysteine -> Homocysteine + Adenosine in the chloroplast. S-adenosyl-L-homocysteine hydrolase (EC 3.13.2.1), encoded by Potri.001G320500 or Potri.017G059400. Evidence and GPR from Uniprot or BRENDA

MetaCyc:S-adenosyl-L-methionine biosynthesis
- H2O, water + Adenosine 5-triphosphate + L-Methionine -> Orthophosphate + Diphosphate, Pyrophosphate + S-Adenosylmethionine in the chloroplast. ATP:L-methionine S-adenosyltransferase (EC 2.5.1.6), encoded by GRMZM2G120302_T02.CDS or GRMZM2G120302_T01.CDS. Evidence and GPR from Uniprot or BRENDA

MetaCyc:ethene biosynthesis I (plants)
- H2O, water + Adenosine 5-triphosphate + L-Methionine -> Orthophosphate + Diphosphate, Pyrophosphate + S-Adenosylmethionine in the chloroplast. ATP:L-methionine S-adenosyltransferase (EC 2.5.1.6), encoded by GRMZM2G120302_T02.CDS or GRMZM2G120302_T01.CDS. Evidence and GPR from Uniprot or BRENDA

MetaCyc:adenine and adenosine salvage VI
- Adenosine 5-triphosphate + Adenosine -> Adenosine 5-diphosphate + Adenosine 5-monophosphate + H+, proton in the chloroplast. ATP:adenosine 5'-phosphotransferase (EC 2.7.1.20), encoded by GRMZM2G144245_T01.CDS or GRMZM2G051842_T01.CDS or GRMZM2G171400_T01.CDS or GRMZM2G473104_T01.CDS or GRMZM2G072091_T01.CDS or GRMZM2G121128_T01.CDS or GRMZM2G051842_T02.CDS. Evidence and GPR from Uniprot or BRENDA

MetaCyc:UTP and CTP dephosphorylation I
- H2O, water + Cytidine 5-monophosphate -> Orthophosphate + Cytidine in the chloroplast. cytidine-5'-monophosphate phosphohydrolase (EC 3.1.3.5, 3.1.3.91), encoded by GRMZM2G044819_T01.CDS or GRMZM2G044819_T02.CDS or GRMZM2G044819_T03.CDS. Evidence and GPR from Uniprot or BRENDA
- H2O, water + Uridine 5-phosphate -> Orthophosphate + Uridine in the chloroplast. uridine 5'-monophosphate phosphohydrolase (EC 3.1.3.5), encoded by GRMZM2G044819_T01.CDS or GRMZM2G044819_T02.CDS or GRMZM2G044819_T03.CDS. Evidence and GPR from Uniprot or BRENDA

MetaCyc:L-ornithine biosynthesis II
- alpha-Ketoglutarate, 2-Oxoglutarate + L-Ornithine + H+, proton <-> Glutamate + L-glutamic in the chloroplast. L-ornithine:2-oxo-acid aminotransferase (EC 2.6.1.13), encoded by GRMZM2G119583_T02.CDS or GRMZM2G119583_T01.CDS or GRMZM2G005973_T01.CDS. Evidence and GPR from Uniprot or BRENDA

MetaCyc:adenosine nucleotides degradation I
- H2O, water + Adenosine 5-monophosphate + H+, proton -> Ammonia + Inosine 5-Monophosphate in the chloroplast. AMP aminohydrolase (EC 3.5.4.17, 3.5.4.6), encoded by Potri.006G102000 or Potri.016G119300 or Potri.010G034800. Evidence and GPR from Uniprot or BRENDA
- H2O, water + NAD+ + H+, proton + Inosine 5-Monophosphate <-> NADH + Xanthosine 5'-phosphate in the chloroplast. IMP:NAD+ oxidoreductase (EC 1.1.1.205), encoded by GRMZM2G035042_T01.CDS. Evidence and GPR from Uniprot or BRENDA

MetaCyc:guanosine nucleotides degradation I
- H2O, water + GMP -> Orthophosphate + 2 H+, proton + Guanosine in the chloroplast. guanosine 5'-monophosphate phosphohydrolase (EC 3.1.3.5), encoded by GRMZM2G044819_T01.CDS or GRMZM2G044819_T02.CDS or GRMZM2G044819_T03.CDS. Evidence and GPR from Uniprot or BRENDA

MetaCyc:guanosine nucleotides degradation II
- H2O, water + GMP -> Orthophosphate + 2 H+, proton + Guanosine in the chloroplast. guanosine 5'-monophosphate phosphohydrolase (EC 3.1.3.5), encoded by GRMZM2G044819_T01.CDS or GRMZM2G044819_T02.CDS or GRMZM2G044819_T03.CDS. Evidence and GPR from Uniprot or BRENDA

MetaCyc:hexaprenyl diphosphate biosynthesis
- 3 H+, proton + 3 [PR0101] Isopentenyl_diphosphate + [PR010301] trans_trans-Farnesyl_diphosphate -> 3 Diphosphate, Pyrophosphate + all-trans-Hexaprenyl diphosphate in the chloroplast. (2E,6E)-farnesyl-diphosphate:isopentenyl-diphosphate farnesyltranstransferase (adding 3 isopentenyl units) (EC 2.5.1.83), encoded by GRMZM2G112728_T05.CDS or GRMZM2G163809_T05.CDS or GRMZM2G112728_T03.CDS or GRMZM2G115077_T01.CDS or GRMZM2G112728_T01.CDS or GRMZM2G163809_T03.CDS or GRMZM2G163809_T06.CDS or GRMZM2G112728_T06.CDS or GRMZM2G112728_T04.CDS or GRMZM2G163809_T04.CDS or GRMZM2G112728_T02.CDS or GRMZM2G163809_T01.CDS or GRMZM2G163809_T02.CDS. Evidence and GPR from Uniprot or BRENDA

MetaCyc:heptaprenyl diphosphate biosynthesis
- 3 H+, proton + 4 [PR0101] Isopentenyl_diphosphate + [PR010301] trans_trans-Farnesyl_diphosphate -> 4 Diphosphate, Pyrophosphate + all-trans-Heptaprenyl diphosphate in the chloroplast. (2E,6E)-farnesyl-diphosphate:isopentenyl-diphosphate farnesyltranstransferase (adding 4 isopentenyl units) (EC 2.5.1.30), encoded by GRMZM2G112728_T05.CDS or GRMZM2G163809_T05.CDS or GRMZM2G112728_T03.CDS or GRMZM2G115077_T01.CDS or GRMZM2G112728_T01.CDS or GRMZM2G163809_T03.CDS or GRMZM2G163809_T06.CDS or GRMZM2G112728_T06.CDS or GRMZM2G112728_T04.CDS or GRMZM2G163809_T04.CDS or GRMZM2G112728_T02.CDS or GRMZM2G163809_T01.CDS or GRMZM2G163809_T02.CDS. Evidence and GPR from Uniprot or BRENDA

MetaCyc:plastoquinol-9 biosynthesis I
- O2, oxygen + 3-(4-Hydroxyphenyl)pyruvate -> CO2, carbon dioxide + Homogentisate in the chloroplast. 4-hydroxyphenylpyruvate:oxygen oxidoreductase (hydroxylating,decarboxylating); 1.13.11.27, encoded by PDS1.

MetaCyc:octaprenyl diphosphate biosynthesis
- 3 H+, proton + 5 [PR0101] Isopentenyl_diphosphate + [PR010301] trans_trans-Farnesyl_diphosphate -> 5 Diphosphate, Pyrophosphate + all-trans-Octaprenyl diphosphate in the chloroplast. (2E,6E)-farnesyl-diphosphate:isopentenyl-diphosphate farnesyltranstransferase (adding 5 isopentenyl units) (EC 2.5.1.90), encoded by GRMZM2G112728_T05.CDS or GRMZM2G163809_T05.CDS or GRMZM2G112728_T03.CDS or GRMZM2G115077_T01.CDS or GRMZM2G112728_T01.CDS or GRMZM2G163809_T03.CDS or GRMZM2G163809_T06.CDS or GRMZM2G112728_T06.CDS or GRMZM2G112728_T04.CDS or GRMZM2G163809_T04.CDS or GRMZM2G112728_T02.CDS or GRMZM2G163809_T01.CDS or GRMZM2G163809_T02.CDS. Evidence and GPR from Uniprot or BRENDA

MetaCyc:pyrimidine deoxyribonucleotides dephosphorylation
- H2O, water + H+, proton + dUTP -> Diphosphate, Pyrophosphate + dUMP in the chloroplast. dUTP nucleotidohydrolase (EC 3.6.1.23), encoded by unknown gene. Evidence and GPR from Uniprot or BRENDA

MetaCyc:pyrimidine ribonucleosides salvage II
- H2O, water + H+, proton + Cytidine -> Ammonia + Uridine in the chloroplast. cytidine aminohydrolase (EC 3.5.4.5), encoded by Potri.006G150600 or Potri.018G066400. Evidence and GPR from Uniprot or BRENDA

MetaCyc:urea degradation II
- H2O, water + 2 H+, proton + Urea -> CO2, carbon dioxide + 2 Ammonia in the chloroplast. urea amidohydrolase (EC 3.5.1.5), encoded by Potri.008G177900. Evidence and GPR from Uniprot or BRENDA

MetaCyc:pseudouridine degradation
- Adenosine 5-triphosphate + H+, proton + Pseudouridine -> Adenosine 5-diphosphate + Pseudouridine 5'-phosphate in the chloroplast. ATP:pseudouridine 5'-phosphotransferase (EC 2.7.1.83), encoded by Potri.004G151600 or Potri.004G152100. Evidence and GPR from Uniprot or BRENDA
- 2 H+, proton + Uracil + D-Ribose 5-phosphate <-> H2O, water + Pseudouridine 5'-phosphate in the chloroplast. uracil hydro-lyase (adding D-ribose 5-phosphate;pseudouridine-5'-phosphate-forming) (EC 4.2.1.70), encoded by Potri.013G154200 or Potri.009G048600 or Potri.002G014366 or Potri.005G199300 or Potri.002G014432 or Potri.005G247000 or Potri.001G254001. Evidence and GPR from Uniprot or BRENDA

MetaCyc:GDP-L-fucose biosynthesis I (from GDP-D-mannose)
- GDP-mannose -> H2O, water + GDP-4-dehydro-6-deoxy-D-mannose in the chloroplast. GDP-alpha-D-mannose 4,6-hydro-lyase (GDP-4-dehydro-alpha-D-rhamnose-forming); (EC 4.2.1.47), encoded by Potri.005G116200 or Potri.007G013900 or GMD1. Evidence and GPR from Uniprot or BRENDA

MetaCyc:L-asparagine degradation I
- H2O, water + L-Asparagine -> Ammonia + Aspartate in the chloroplast. L-asparagine amidohydrolase (EC 3.5.1.1, 3.5.1.38, 3.5.5.4), encoded by Potri.004G199600 or Potri.006G207700 or Potri.009G161001 or Potri.016G074200 or Potri.002G122900 or Potri.014G080600 or Potri.012G063400 or Potri.014G022900. Evidence and GPR from Uniprot or BRENDA

MetaCyc:guanine and guanosine salvage III
- Adenosine 5-triphosphate + H+, proton + Guanosine -> Adenosine 5-diphosphate + GMP in the chloroplast. ATP:guanosine 5'-phosphotransferase (EC 2.7.1.73), no gene assigned. Evidence and GPR from Uniprot or BRENDA

MetaCyc:4-aminobutanoate degradation I
- H2O, water + NAD+ + Succinate semialdehyde -> NADH + H+, proton + Succinate in the chloroplast. succinate-semialdehyde:NAD+ oxidoreductase (EC 1.2.1.16, 1.2.1.24), encoded by Potri.016G102000 or Potri.010G174000 or Potri.008G081900. Evidence and GPR from Uniprot or BRENDA
- alpha-Ketoglutarate, 2-Oxoglutarate + H+, proton + 4-Aminobutanoate <-> Glutamate + Succinate semialdehyde in the chloroplast. 4-aminobutanoate:2-oxoglutarate aminotransferase (EC 2.6.1.19), encoded by Potri.016G018500 or Potri.006G020900. Evidence and GPR from Uniprot or BRENDA

MetaCyc:4-aminobutanoate degradation IV
- H2O, water + NAD+ + Succinate semialdehyde -> NADH + H+, proton + Succinate in the chloroplast. succinate-semialdehyde:NAD+ oxidoreductase (EC 1.2.1.16, 1.2.1.24), encoded by Potri.016G102000 or Potri.010G174000 or Potri.008G081900. Evidence and GPR from Uniprot or BRENDA

Tyrosine metabolism
- H2O, water + NAD+ + Succinate semialdehyde -> NADH + H+, proton + Succinate in the chloroplast. succinate-semialdehyde:NAD+ oxidoreductase (EC 1.2.1.16, 1.2.1.24), encoded by Potri.016G102000 or Potri.010G174000 or Potri.008G081900. Evidence and GPR from Uniprot or BRENDA

MetaCyc:cyanide degradation
- Cysteine + Hydrogen cyanide <-> H+, proton + Hydrosulfide + 3-Cyano-L-alanine in the chloroplast. L-cysteine hydrogen-sulfide-lyase (adding HCN) (EC 4.4.1.9), encoded by Potri.002G160800 or Potri.014G086300. Evidence and GPR from Uniprot or BRENDA

MetaCyc:cyanide detoxification I
- Cysteine + Hydrogen cyanide <-> H+, proton + Hydrosulfide + 3-Cyano-L-alanine in the chloroplast. L-cysteine hydrogen-sulfide-lyase (adding HCN) (EC 4.4.1.9), encoded by Potri.002G160800 or Potri.014G086300. Evidence and GPR from Uniprot or BRENDA
- H2O, water + 3-Cyano-L-alanine -> L-Asparagine in the chloroplast. L-asparagine hydro-lyase (3-cyanoalanine-forming) (EC 3.5.5.4, 4.2.1.65), encoded by Potri.004G199600 or Potri.006G207700 or Potri.009G161001 or Potri.016G074200. Evidence and GPR from Uniprot or BRENDA

MetaCyc:D-mannose degradation I
- 2 H+, proton + D-Mannose 6-phosphate <-> D-Fructose 6-phosphate in the chloroplast. D-mannose-6-phosphate aldose-ketose-isomerase (EC 5.3.1.8), encoded by Potri.004G099100 or Potri.017G115500. Evidence and GPR from Uniprot or BRENDA

MetaCyc:mannitol biosynthesis
- 2 H+, proton + D-Mannose 6-phosphate <-> D-Fructose 6-phosphate in the chloroplast. D-mannose-6-phosphate aldose-ketose-isomerase (EC 5.3.1.8), encoded by Potri.004G099100 or Potri.017G115500. Evidence and GPR from Uniprot or BRENDA

MetaCyc:mannitol degradation II
- 2 H+, proton + D-Mannose 6-phosphate <-> D-Fructose 6-phosphate in the chloroplast. D-mannose-6-phosphate aldose-ketose-isomerase (EC 5.3.1.8), encoded by Potri.004G099100 or Potri.017G115500. Evidence and GPR from Uniprot or BRENDA

MetaCyc:glycerol degradation I
- Adenosine 5-triphosphate + Glycerol <-> Adenosine 5-diphosphate + H+, proton + sn-Glycerol 3-phosphate in the chloroplast. ATP:glycerol 3-phosphotransferase (EC 2.7.1.30), encoded by Potri.009G122300 or Potri.003G030900. Evidence and GPR from Uniprot or BRENDA

MetaCyc:L-serine biosynthesis II
- Pyruvate + Serine + H+, proton <-> L-Alanine + Hydroxypyruvate in the chloroplast. L-serine:pyruvate aminotransferase (EC 2.6.1.51), encoded by Potri.001G253300 or Potri.009G047700. Evidence and GPR from Uniprot or BRENDA

MetaCyc:glycine biosynthesis
- L-Threonine <-> Glycine + Acetaldehyde in the chloroplast. L-threonine acetaldehyde-lyase (glycine-forming) (EC 4.1.2.48, 4.1.2.5), encoded by Potri.013G046400 or Potri.019G018500. Evidence and GPR from Uniprot or BRENDA